bin_017 (David-Lee86/min-com-choc): tetrapyrrole biosynthesis II (from glycine)
Organism: an organism or community that the file does not name
4 reactions and 4 genes.

reaction | equation | compartment | EC | gene rule | PMID
5-AMINOLEVULINIC-ACID-SYNTHASE-RXN: Succinyl-CoA:glycine C-succinyl-transferase(decarboxylating) | H+ + glycine + succinyl-CoA => CO2 + CoA + 5-aminolevulinate | cytosol | - | (bin_017_contig6_547547_548386_-) or (bin_017_contig6_547350_547550_-) | -
PORPHOBILSYNTH-RXN: 5-Aminolevulinate hydro-lyase(adding 5-aminolevulinate and | 2 5-aminolevulinate => H+ + 2 H2O + porphobilinogen | cytosol | - | - | -
OHMETHYLBILANESYN-RXN: Porphobilinogen ammonia-lyase (polymerizing) | 4 porphobilinogen + H2O => preuroporphyrinogen + 4 ammonium | cytosol | - | (bin_017_contig6_280249_281298_-) or (bin_017_contig6_279575_280222_-) | -
UROGENIIISYN-RXN: Hydroxymethylbilane hydro-lyase(cyclizing) | preuroporphyrinogen => uroporphyrinogen-III + H2O | cytosol | - | bin_017_contig6_279575_280222_- | -

Genes: bin_017_contig6_279575_280222_-, bin_017_contig6_547547_548386_-, bin_017_contig6_547350_547550_-, bin_017_contig6_280249_281298_-